Cofactor and Prosthetic Group Metabolism in an organism or community that the file does not name
Subsystem of 459_or_mb1_mdr_rdr_dp_mb2_lib_bz_fix (JorgeAEP/JorgeEspejel_MasterThesis), a genome-scale metabolic model of an organism or community that the file does not name. It holds 7 reactions and 8 genes.
The model file names no subsystems; reactions are grouped by the subsystem or pathway that their identifiers have in BiGG, VMH, KEGG or MetaCyc, so a group may be only a fragment of its pathway.

1. Alkaline phosphatase (Dihydroneopterin)
   2-Amino-4-hydroxy-6-(erythro-1,2,3-trihydroxypropyl)dihydropteridine triphosphate + 3 H2O → Dihydroneopterin + 2 H+ + 3 Phosphate  (cytosol)
   Genes: FOINLA_02536

2. 6-hydroxymethyl-dihydropterin pyrophosphokinase
   6-hydroxymethyl dihydropterin + ATP → 6-hydroxymethyl-dihydropterin pyrophosphate + AMP + H+  (cytosol)
   Genes: FOINLA_04523

3. Pantothenate synthase
   Beta-Alanine + ATP + (R)-Pantoate → AMP + (R)-Pantothenate + Diphosphate + H+  (cytosol)
   Genes: FOINLA_05073

4. Hydrogen peroxide reductase (thioredoxin), EC 1.11.1.15, 1.11.1.16
   Hydrogen peroxide + Reduced thioredoxin → 2 H2O + Oxidized thioredoxin  (cytosol)
   Genes: FOINLA_02599 or FOINLA_04459 or (FOINLA_02405 and FOINLA_04459) or (FOINLA_02599 and FOINLA_04459)

5. Glycine-cleavage complex
   GcvH N6-(lipoyl)lysine + Glycine + H+ → CO2 + S-Aminomethyldihydrolipoylprotein (gcvH)  (cytosol)
   Genes: FOINLA_04442

6. Glycine cleavage complex
   S-Aminomethyldihydrolipoylprotein (gcvH) + 5,6,7,8-Tetrahydrofolate → Dihydrolipolprotein (gcvH) + 5,10-Methylenetetrahydrofolate + Ammonium  (cytosol)
   Genes: FOINLA_04442

7. Glycine-cleavage complex
   Dihydrolipolprotein (gcvH) + NAD+ ⇌ GcvH N6-(lipoyl)lysine + H+ + NADH  (cytosol)
   Genes: FOINLA_04442 and FOINLA_06450